AGORA2 Helicobacter pylori GAM252Bi: Vitamin B2 metabolism
Organism: Helicobacter pylori GAM252Bi
12 reactions and 11 genes.
Reactions are grouped by the subsystem they have in other AGORA2 strains.

- D-ribulose 5-phosphate(2-) => 3,4-dihydroxy-2-butanone 4-phosphate + Formate + H+ in the cytoplasm. 3,4-Dihydroxy-2-butanone-4-phosphate synthase (EC 4.1.99.12), encoded by 1159041.3.1003_6.peg.
- 4-(1-D-Ribitylamino)-5-aminouracil + 3,4-dihydroxy-2-butanone 4-phosphate => 6,7-Dimethyl-8-(1-D-ribityl)lumazine + 2 H2O + phosphate in the cytoplasm. riboflavin synthase (EC 2.5.1.9), encoded by 1159041.3.1218_8.peg.
- 2 6,7-Dimethyl-8-(1-D-ribityl)lumazine => 4-(1-D-Ribitylamino)-5-aminouracil + Riboflavin in the cytoplasm. riboflavin synthase (EC 2.5.1.9), encoded by 1159041.3.1198_10.peg.
- ATP + Riboflavin => ADP + FMN + H+ in the cytoplasm. Riboflavin Kinase (EC 2.7.1.26), encoded by 1159041.3.735_17_19.peg.
- ATP + FMN + H+ => FAD + Diphosphate in the cytoplasm. FMN Adenylyltransferase (EC 2.7.7.2), encoded by 1159041.3.735_17_19.peg.
- 2,5-Diamino-6-(ribosylamino)-4-(3H)-pyrimidinone 5-phosphate + H2O + H+ => 5-Amino-6-(5-phosphoribosylamino)uracil + Ammonium in the cytoplasm. diaminohydroxyphosphoribosylaminopryrimidine deaminase (25drapp) (EC 3.5.4.26), encoded by 1159041.3.388_2_5.peg.
- 5-Amino-6-(5-phosphoribosylamino)uracil + H+ + NADPH => 5-Amino-6-(5-phosphoribitylamino)uracil + NADP+ in the cytoplasm. 5-amino-6-(5-phosphoribosylamino)uracil reductase (EC 1.1.1.193), encoded by 1159041.3.388_2_5.peg.
- 4 Fe2+ + 4 H+ + O2 => 4 Fe3+ + 2 H2O in the cytoplasm. Ferroxidase (EC 1.16.3.1), encoded by HMPREF1413_RS07495.
- GTP + 3 H2O => 2,5-Diamino-6-hydroxy-4-(5-phosphoribosylamino)-pyrimidine + Formate + 2 H+ + Diphosphate in the cytoplasm. GTP cyclohydrolase II (EC 3.5.4.25), encoded by 1159041.3."1000.peg or 1159041.3.1003_6".peg.
- 2,5-Diamino-6-hydroxy-4-(5-phosphoribosylamino)-pyrimidine + H2O + H+ => 5-Amino-6-(5-phosphoribosylamino)uracil + Ammonium in the cytoplasm. diaminohydroxyphosphoribosylaminopyrimidine deaminase (EC 3.5.4.26), encoded by HMPREF1413_RS03040 and HMPREF1413_RS03040.
- ATP + GTP => AMP + Guanosine 3-diphosphate 5-triphosphate + H+ in the cytoplasm. GTP diphosphokinase (EC 2.7.6.5), encoded by HMPREF1413_RS05480.
- H2O + NMN => phosphate + N-Ribosylnicotinamide in the cytoplasm. 5-Nucleotidase (dTMP) (EC 3.1.3.35, 3.1.3.5, 3.1.3.89), encoded by WP_001950188.1.